Cardiolipin Biosynthesis CL(18:3(6Z,9Z,12Z)/20:0/20:0/22:0) (SMP0082074, PW083090)

Organism: Arabidopsis thaliana
Category: Metabolic

Summary
Cardiolipin (CL) is an important component of the inner mitochondrial membrane, and it is essential for the optimal function of numerous enzymes that are involved in mitochondrial energy metabolism (Wikipedia). Cardiolipin biosynthesis occurs mainly in the mitochondria. All membrane-localized enzymes are coloured dark green in the image. First, dihydroxyacetone phosphate (or glycerone phosphate) from glycolysis is used by the chloroplastic enzyme glycerol-3-phosphate dehydrogenase [NAD(+)] to synthesize sn-glycerol 3-phosphate. Second, the mitochondrial enzyme glycerol-3-phosphate acyltransferase esterifies an acyl-group to the sn-1 position of sn-glycerol 3-phosphate to form 1-acyl-sn-glycerol 3-phosphate (lysophosphatidic acid or LPA). Third, the enzyme 1-acyl-sn-glycerol-3-phosphate acyltransferase converts LPA into phosphatidic acid (PA or 1,2-diacyl-sn-glycerol 3-phosphate) by esterifying an acyl-group to the sn-2 position of the glycerol backbone. PA is then transferred to the inner mitochondrial membrane to continue cardiolipin synthesis. Fourth, magnesium-dependent phosphatidate cytidylyltransferase catalyzes the conversion of PA into CDP-diacylglycerol. Fifth, CDP-diacylglycerol--glycerol-3-phosphate 3-phosphatidyltransferase synthesizes phosphatidylglycerophosphate (PGP). Sixth, phosphatidylglycerophosphatase and protein-tyrosine phosphatase dephosphorylates PGP to form phosphatidylglycerol (PG). Last, cardiolipin synthase catalyzes the synthesis of cardiolipin by transferring a phosphatidyl group from a second CDP-diacylglycerol to PG. It requires a divalent metal cation cofactor.

Steps
1. NADH + Dihydroxyacetone phosphate + Hydrogen Ion => NAD + Glycerol 3-phosphate; catalysed by Glycerol-3-phosphate dehydrogenase [NAD(+)], chloroplastic (DHAPRD)
2. gamma-Linolenoyl-CoA + Glycerol 3-phosphate => Coenzyme A + LPA(18:3(6Z,9Z,12Z)/0:0); catalysed by glycerol-3-phosphate acyltransferase 1 (GPAT1)
3. Eicosanoyl-CoA + LPA(18:3(6Z,9Z,12Z)/0:0) => Coenzyme A + PA(18:3(6Z,9Z,12Z)/20:0); catalysed by 1-acyl-sn-glycerol-3-phosphate acyltransferase 3 (LPAT3)
4. Transport: PA(18:3(6Z,9Z,12Z)/20:0) [Mitochondrial Outer Membrane] => PA(18:3(6Z,9Z,12Z)/20:0) [Mitochondrial Inner Membrane]
5. Cytidine triphosphate + PA(18:3(6Z,9Z,12Z)/20:0) => CDP-DG(18:3(6Z,9Z,12Z)/20:0) + Pyrophosphate; catalysed by Phosphatidate cytidylyltransferase 1 (CDS1); EC 2.7.7.41
6. CDP-DG(18:3(6Z,9Z,12Z)/20:0) + Glycerol 3-phosphate => Cytidine monophosphate + PGP(18:3(6Z,9Z,12Z)/20:0); catalysed by CDP-diacylglycerol--glycerol-3-phosphate 3-phosphatidyltransferase 1, chloroplastic (PGP1); EC 2.7.8.5
7. Water + PGP(18:3(6Z,9Z,12Z)/20:0) => Phosphate + PG(18:3(6Z,9Z,12Z)/20:0); catalysed by Putative dual specificity protein phosphatase DSP8 (AT2G35680)
8. CDP-DG(20:0/22:0) + PG(18:3(6Z,9Z,12Z)/20:0) => Cytidine monophosphate + CL(18:3(6Z,9Z,12Z)/20:0/20:0/22:0); catalysed by Cardiolipin synthase (CMP-forming), mitochondrial (CLS)

Linked pathways
Glycolysis via Dihydroxyacetone phosphate

Proteins
Cardiolipin synthase (CMP-forming), mitochondrial (CLS, Q93YW7); Phosphatidate cytidylyltransferase 1 (CDS1, O04928); 1-acyl-sn-glycerol-3-phosphate acyltransferase 3 (LPAT3, Q9SYC8); Putative dual specificity protein phosphatase DSP8 (AT2G35680, Q9ZQP1); glycerol-3-phosphate acyltransferase 1 (GPAT1, Q9SHJ5); CDP-diacylglycerol--glycerol-3-phosphate 3-phosphatidyltransferase 1, chloroplastic (PGP1, O80952); Glycerol-3-phosphate dehydrogenase [NAD(+)] 1, chloroplastic (DHAPRD, Q9SCX9)

Metabolites
CDP-DG(18:3(6Z,9Z,12Z)/20:0); CDP-DG(20:0/22:0); CL(18:3(6Z,9Z,12Z)/20:0/20:0/22:0); Coenzyme A; Cytidine monophosphate; Cytidine triphosphate; Dihydroxyacetone phosphate; Eicosanoyl-CoA; Glycerol 3-phosphate; Hydrogen Ion; LPA(18:3(6Z,9Z,12Z)/0:0); NAD; NADH; PA(18:3(6Z,9Z,12Z)/20:0); PG(18:3(6Z,9Z,12Z)/20:0); PGP(18:3(6Z,9Z,12Z)/20:0); Phosphate; Pyrophosphate; Water; gamma-Linolenoyl-CoA

References
PMID 22409430, PMID 22303259